A KEGG organism pathway
Organism: Bos mutus (wild yak) (Eukaryotes > Animals > Mammals > Artiodactyla) (part 2 of 2)
Genes are placed on KEGG's reference pathway by orthology. The organism may not use every step.

Reaction sequence 2:
25) Butanoyl-CoA <=> Crotonoyl-CoA. Butanoyl-CoA + FAD <=> FADH2 + Crotonoyl-CoA (R01175, EC 1.3.3.6, 1.3.8.1, 1.3.8.7). Catalysed by acyl-CoA oxidase: ACOX1, ACOX3; butyryl-CoA dehydrogenase: ACADS; acyl-CoA dehydrogenase: ACADM; short-chain 2-methylacyl-CoA dehydrogenase: ACADSB.
26) Crotonoyl-CoA <=> (S)-3-Hydroxybutanoyl-CoA. (S)-3-Hydroxybutanoyl-CoA <=> Crotonoyl-CoA + H2O (R03026, EC 4.2.1.17). Catalysed by enoyl-CoA hydratase: ECHS1; enoyl-CoA hydratase / 3-hydroxyacyl-CoA dehydrogenase / 3,2-trans-enoyl-CoA isomerase: EHHADH; enoyl-CoA hydratase / long-chain 3-hydroxyacyl-CoA dehydrogenase: HADHA.
27) (S)-3-Hydroxybutanoyl-CoA <=> Acetoacetyl-CoA. (S)-3-Hydroxybutanoyl-CoA + NAD+ <=> Acetoacetyl-CoA + NADH + H+ (R01975, EC 1.1.1.35). Catalysed by 3-hydroxyacyl-CoA dehydrogenase: HADH; enoyl-CoA hydratase / 3-hydroxyacyl-CoA dehydrogenase / 3,2-trans-enoyl-CoA isomerase: EHHADH.
28) Acetoacetyl-CoA <=> Acetyl-CoA. 2 Acetyl-CoA <=> CoA + Acetoacetyl-CoA (R00238, EC 2.3.1.16, 2.3.1.9). Catalysed by acetyl-CoA C-acetyltransferase: ACAT1, ACAT2; acetyl-CoA acyltransferase 2: ACAA2; acetyl-CoA acyltransferase: HADHB; acetyl-CoA acyltransferase 1: ACAA1.

Reaction sequence 3:
1) Acyl-CoA + Acetyl-CoA => 3-Oxoacyl-CoA. Acyl-CoA + Acetyl-CoA <=> CoA + 3-Oxoacyl-CoA (R00391, EC 2.3.1.16). Catalysed by acetyl-CoA acyltransferase 2: ACAA2; acetyl-CoA acyltransferase: HADHB.
2) 3-Oxoacyl-CoA => (3S)-3-Hydroxyacyl-CoA. (3S)-3-Hydroxyacyl-CoA + NAD+ <=> 3-Oxoacyl-CoA + NADH + H+ (R01778, EC 1.1.1.211, 1.1.1.35). Catalysed by 3-hydroxyacyl-CoA dehydrogenase: HADH; enoyl-CoA hydratase / long-chain 3-hydroxyacyl-CoA dehydrogenase: HADHA.
3) (3S)-3-Hydroxyacyl-CoA => trans-2,3-Dehydroacyl-CoA. (3S)-3-Hydroxyacyl-CoA <=> trans-2,3-Dehydroacyl-CoA + H2O (R02685, EC 4.2.1.17). Catalysed by enoyl-CoA hydratase: ECHS1; enoyl-CoA hydratase / long-chain 3-hydroxyacyl-CoA dehydrogenase: HADHA.
4) trans-2,3-Dehydroacyl-CoA => Acyl-CoA. Acyl-CoA + NADP+ <=> trans-2,3-Dehydroacyl-CoA + NADPH + H+ (R07162, EC 1.3.1.38). Catalysed by mitochondrial enoyl-[acyl-carrier protein] reductase / trans-2-enoyl-CoA reductase: MECR.
5) From the substrate of step 1: Butanoyl-CoA + Acetyl-CoA <=> 3-Oxohexanoyl-CoA. Reaction R01177 (ACAT1, ACAT2, ACAA2, HADHB, ACAA1), as in step 24 of reaction sequence 2.
6) 3-Oxohexanoyl-CoA <=> (S)-Hydroxyhexanoyl-CoA. Reaction R04748 (HADH, EHHADH, HADHA), as in step 23 of reaction sequence 2.
7) (S)-Hydroxyhexanoyl-CoA <=> trans-Hex-2-enoyl-CoA. Reaction R04749 (ECHS1, EHHADH, HADHA), as in step 22 of reaction sequence 2.
8) trans-Hex-2-enoyl-CoA => Hexanoyl-CoA. trans-Hex-2-enoyl-CoA + NADPH + H+ <=> Hexanoyl-CoA + NADP+ (R06985, EC 1.3.1.38). Catalysed by mitochondrial enoyl-[acyl-carrier protein] reductase / trans-2-enoyl-CoA reductase: MECR.
9) Hexanoyl-CoA + Acetyl-CoA <=> 3-Oxooctanoyl-CoA. Reaction R04747 (ACAA2, HADHB, ACAA1), as in step 20 of reaction sequence 2.
10) 3-Oxooctanoyl-CoA <=> (S)-3-Hydroxyoctanoyl-CoA. Reaction R04745 (HADH, EHHADH, HADHA), as in step 19 of reaction sequence 2.
11) (S)-3-Hydroxyoctanoyl-CoA <=> trans-Oct-2-enoyl-CoA. Reaction R04746 (ECHS1, EHHADH, HADHA), as in step 18 of reaction sequence 2.
12) trans-Oct-2-enoyl-CoA => Octanoyl-CoA. Octanoyl-CoA + NADP+ <=> trans-Oct-2-enoyl-CoA + NADPH + H+ (R03776, EC 1.3.1.38). Catalysed by mitochondrial enoyl-[acyl-carrier protein] reductase / trans-2-enoyl-CoA reductase: MECR.
13) Octanoyl-CoA + Acetyl-CoA <=> 3-Oxodecanoyl-CoA. Reaction R03778 (ACAA2, HADHB, ACAA1), as in step 16 of reaction sequence 2.
14) 3-Oxodecanoyl-CoA <=> (S)-Hydroxydecanoyl-CoA. Reaction R04743 (HADH, EHHADH, HADHA), as in step 15 of reaction sequence 2.
15) (S)-Hydroxydecanoyl-CoA <=> trans-Dec-2-enoyl-CoA. Reaction R04744 (ECHS1, EHHADH, HADHA), as in step 14 of reaction sequence 2.
16) trans-Dec-2-enoyl-CoA => Decanoyl-CoA. Decanoyl-CoA + NADP+ <=> trans-Dec-2-enoyl-CoA + NADPH + H+ (R04753, EC 1.3.1.38). Catalysed by mitochondrial enoyl-[acyl-carrier protein] reductase / trans-2-enoyl-CoA reductase: MECR.
17) Decanoyl-CoA + Acetyl-CoA <=> 3-Oxododecanoyl-CoA. Reaction R04742 (ACAA2, HADHB, ACAA1), as in step 12 of reaction sequence 2.
18) 3-Oxododecanoyl-CoA <=> (S)-3-Hydroxydodecanoyl-CoA. Reaction R04741 (HADH, EHHADH, HADHA), as in step 11 of reaction sequence 2.
19) (S)-3-Hydroxydodecanoyl-CoA <=> 2-trans-Dodecenoyl-CoA. Reaction R04170 (ECHS1, EHHADH, HADHA), as in step 10 of reaction sequence 2.
20) 2-trans-Dodecenoyl-CoA => Lauroyl-CoA. Lauroyl-CoA + NADP+ <=> 2-trans-Dodecenoyl-CoA + NADPH + H+ (R03856, EC 1.3.1.38). Catalysed by mitochondrial enoyl-[acyl-carrier protein] reductase / trans-2-enoyl-CoA reductase: MECR.
21) Lauroyl-CoA + Acetyl-CoA <=> 3-Oxotetradecanoyl-CoA. Reaction R03858 (ACAA2, HADHB, ACAA1), as in step 8 of reaction sequence 2.
22) 3-Oxotetradecanoyl-CoA <=> (S)-3-Hydroxytetradecanoyl-CoA. Reaction R04739 (HADH, EHHADH, HADHA), as in step 7 of reaction sequence 2.
23) (S)-3-Hydroxytetradecanoyl-CoA <=> trans-Tetradec-2-enoyl-CoA. Reaction R04740 (ECHS1, EHHADH, HADHA), as in step 6 of reaction sequence 2.
24) trans-Tetradec-2-enoyl-CoA => Tetradecanoyl-CoA. Tetradecanoyl-CoA + NADP+ <=> trans-Tetradec-2-enoyl-CoA + NADPH + H+ (R03989, EC 1.3.1.38). Catalysed by mitochondrial enoyl-[acyl-carrier protein] reductase / trans-2-enoyl-CoA reductase: MECR.
25) Tetradecanoyl-CoA + Acetyl-CoA <=> 3-Oxopalmitoyl-CoA. Reaction R03991 (ACAA2, HADHB, ACAA1), as in step 4 of reaction sequence 2.
26) 3-Oxopalmitoyl-CoA <=> (S)-3-Hydroxyhexadecanoyl-CoA. Reaction R04737 (HADH, EHHADH, HADHA), as in step 3 of reaction sequence 2.
27) (S)-3-Hydroxyhexadecanoyl-CoA <=> trans-Hexadec-2-enoyl-CoA. Reaction R04738 (ECHS1, EHHADH, HADHA), as in step 2 of reaction sequence 2.
28) trans-Hexadec-2-enoyl-CoA => Palmitoyl-CoA. Palmitoyl-CoA + NADP+ <=> trans-Hexadec-2-enoyl-CoA + NADPH + H+ (R01278, EC 1.3.1.38). Catalysed by mitochondrial enoyl-[acyl-carrier protein] reductase / trans-2-enoyl-CoA reductase: MECR.

Reaction sequence 4:
1) (6Z,9Z,12Z,15Z,18Z,21Z)-Tetracosahexaenoyl-CoA => (2E,6Z,9Z,12Z,15Z,18Z,21Z)-Tetracosaheptaenoyl-CoA. (6Z,9Z,12Z,15Z,18Z,21Z)-Tetracosahexaenoyl-CoA + Oxygen <=> (2E,6Z,9Z,12Z,15Z,18Z,21Z)-Tetracosaheptaenoyl-CoA + Hydrogen peroxide (R07934, EC 1.3.3.6). Catalysed by acyl-CoA oxidase: ACOX1, ACOX3.
2) (2E,6Z,9Z,12Z,15Z,18Z,21Z)-Tetracosaheptaenoyl-CoA => (3R,6Z,9Z,12Z,15Z,18Z,21Z)-3-Hydroxytetracosahexaenoyl-CoA. (3R,6Z,9Z,12Z,15Z,18Z,21Z)-3-Hydroxytetracosahexaenoyl-CoA <=> (2E,6Z,9Z,12Z,15Z,18Z,21Z)-Tetracosaheptaenoyl-CoA + H2O (R07935, EC 4.2.1.119). Catalysed by (3R)-3-hydroxyacyl-CoA dehydrogenase / 3a,7a,12a-trihydroxy-5b-cholest-24-enoyl-CoA hydratase / enoyl-CoA hydratase 2: HSD17B4 (102268517).
3) (3R,6Z,9Z,12Z,15Z,18Z,21Z)-3-Hydroxytetracosahexaenoyl-CoA => (6Z,9Z,12Z,15Z,18Z,21Z)-3-Oxotetracosahexaenoyl-CoA. (3R,6Z,9Z,12Z,15Z,18Z,21Z)-3-Hydroxytetracosahexaenoyl-CoA + NAD+ <=> (6Z,9Z,12Z,15Z,18Z,21Z)-3-Oxotetracosahexaenoyl-CoA + NADH + H+ (R07936, EC 1.1.1.-). Catalysed by (3R)-3-hydroxyacyl-CoA dehydrogenase / 3a,7a,12a-trihydroxy-5b-cholest-24-enoyl-CoA hydratase / enoyl-CoA hydratase 2: HSD17B4.
4) (6Z,9Z,12Z,15Z,18Z,21Z)-3-Oxotetracosahexaenoyl-CoA => (4Z,7Z,10Z,13Z,16Z,19Z)-Docosahexaenoyl-CoA. (4Z,7Z,10Z,13Z,16Z,19Z)-Docosahexaenoyl-CoA + Acetyl-CoA <=> CoA + (6Z,9Z,12Z,15Z,18Z,21Z)-3-Oxotetracosahexaenoyl-CoA (R07937, EC 2.3.1.16, 2.3.1.176). Catalysed by acetyl-CoA acyltransferase 1: ACAA1; sterol carrier protein 2: SCP2 (102281973).
5) New starting compound: (6Z,9Z,12Z,15Z,18Z)-Tetracosapentaenoyl-CoA => (2E,6Z,9Z,12Z,15Z,18Z)-Tetracosahexaenoyl-CoA. (6Z,9Z,12Z,15Z,18Z)-Tetracosapentaenoyl-CoA + Oxygen <=> (2E,6Z,9Z,12Z,15Z,18Z)-Tetracosahexaenoyl-CoA + Hydrogen peroxide (R07950, EC 1.3.3.6). Catalysed by acyl-CoA oxidase: ACOX1, ACOX3.
6) (2E,6Z,9Z,12Z,15Z,18Z)-Tetracosahexaenoyl-CoA => (3R,6Z,9Z,12Z,15Z,18Z)-3-Hydroxytetracosapentaenoyl-CoA. (3R,6Z,9Z,12Z,15Z,18Z)-3-Hydroxytetracosapentaenoyl-CoA <=> (2E,6Z,9Z,12Z,15Z,18Z)-Tetracosahexaenoyl-CoA + H2O (R07951, EC 4.2.1.119). Catalysed by (3R)-3-hydroxyacyl-CoA dehydrogenase / 3a,7a,12a-trihydroxy-5b-cholest-24-enoyl-CoA hydratase / enoyl-CoA hydratase 2: HSD17B4.
7) (3R,6Z,9Z,12Z,15Z,18Z)-3-Hydroxytetracosapentaenoyl-CoA => (6Z,9Z,12Z,15Z,18Z)-3-Oxotetracosapentaenoyl-CoA. (3R,6Z,9Z,12Z,15Z,18Z)-3-Hydroxytetracosapentaenoyl-CoA + NAD+ <=> (6Z,9Z,12Z,15Z,18Z)-3-Oxotetracosapentaenoyl-CoA + NADH + H+ (R07952, EC 1.1.1.-). Catalysed by (3R)-3-hydroxyacyl-CoA dehydrogenase / 3a,7a,12a-trihydroxy-5b-cholest-24-enoyl-CoA hydratase / enoyl-CoA hydratase 2: HSD17B4.
8) (6Z,9Z,12Z,15Z,18Z)-3-Oxotetracosapentaenoyl-CoA => (4Z,7Z,10Z,13Z,16Z)-Docosapentaenoyl-CoA. (4Z,7Z,10Z,13Z,16Z)-Docosapentaenoyl-CoA + Acetyl-CoA <=> CoA + (6Z,9Z,12Z,15Z,18Z)-3-Oxotetracosapentaenoyl-CoA (R07953, EC 2.3.1.16, 2.3.1.176). Catalysed by acetyl-CoA acyltransferase 1: ACAA1; sterol carrier protein 2: SCP2.

Reaction sequence 5:
1) Acetyl-CoA => Malonyl-CoA. ATP + Acetyl-CoA + HCO3- <=> ADP + Orthophosphate + Malonyl-CoA (R00742, EC 6.4.1.2). Catalysed by acetyl-CoA carboxylase / biotin carboxylase 1: ACACA (102284276).
2) Malonyl-CoA => Malonyl-[acyl-carrier protein]. Malonyl-CoA + Acyl-carrier protein <=> CoA + Malonyl-[acyl-carrier protein] (R01626, EC 2.3.1.39, 2.3.1.85). Catalysed by [acyl-carrier-protein] S-malonyltransferase: MCAT (102287402); fatty acid synthase, animal type: FASN.
3) From the substrate of step 1: Acetyl-CoA => Acetyl-[acyl-carrier protein]. Acetyl-CoA + Acyl-carrier protein <=> CoA + Acetyl-[acyl-carrier protein] (R01624, EC 2.3.1.85). Catalysed by fatty acid synthase, animal type: FASN.
4) Acetyl-[acyl-carrier protein] + Malonyl-[acyl-carrier protein] => Acetoacetyl-[acp]. Reaction R04355 (FASN, OXSM), as in step 1 of reaction sequence 1.

Further reactions:
  Hexadecanoic acid => Palmitoyl-CoA. ATP + Hexadecanoic acid + CoA <=> AMP + Palmitoyl-CoA + Diphosphate (R01280, EC 6.2.1.3). Catalysed by long-chain-fatty-acid---CoA ligase: ACSL5 (102273197), ACSL4 (102275073), ACSL6 (102276039), ACSL3 (102285379), ACSL1 (102287851); long-chain-fatty-acid---CoA ligase: ACSBG2 (102274787), ACSBG1 (102281009).
  Hexadecanoyl-[acp] => Hexadecanoic acid. Hexadecanoyl-[acp] + H2O <=> Acyl-carrier protein + Hexadecanoic acid (R01706, EC 2.3.1.85). Catalysed by fatty acid synthase, animal type: FASN.
  Hexadecanoyl-[acp] => 3-Oxostearoyl-[acp]. Hexadecanoyl-[acp] + Malonyl-[acyl-carrier protein] <=> 3-Oxostearoyl-[acp] + Acyl-carrier protein + CO2 (R07762, EC 2.3.1.179, 2.3.1.199). Catalysed by 3-oxoacyl-[acyl-carrier-protein] synthase II: OXSM; elongation of very long chain fatty acids protein 6: ELOVL6 (102285624).
  Palmitoyl-CoA => Hexadecanoic acid. Palmitoyl-CoA + H2O <=> CoA + Hexadecanoic acid (R01274, EC 3.1.2.22). Catalysed by palmitoyl-protein thioesterase: PPT2 (102264883), PPT1 (102280715).
  Palmitoyl-CoA => 3-Oxostearoyl-CoA. Malonyl-CoA + Palmitoyl-CoA <=> 3-Oxostearoyl-CoA + CoA + CO2 (R07758, EC 2.3.1.199). Catalysed by elongation of very long chain fatty acids protein 6: ELOVL6.
  3-Oxostearoyl-CoA => 3-Hydroxyoctadecanoyl-CoA. 3-Oxostearoyl-CoA + NADPH + H+ <=> 3-Hydroxyoctadecanoyl-CoA + NADP+ (R07759, EC 1.1.1.330). Catalysed by 17beta-estradiol 17-dehydrogenase / very-long-chain 3-oxoacyl-CoA reductase: HSD17B12 (102274407), 102278627.
  3-Hydroxyoctadecanoyl-CoA => (2E)-Octadecenoyl-CoA. 3-Hydroxyoctadecanoyl-CoA <=> (2E)-Octadecenoyl-CoA + H2O (R07760, EC 4.2.1.134). Catalysed by very-long-chain (3R)-3-hydroxyacyl-CoA dehydratase: HACD3 (102266008), HACD2 (102269541), HACD4 (102280214), HACD1 (102283288).
  (2E)-Octadecenoyl-CoA => Stearoyl-CoA. (2E)-Octadecenoyl-CoA + NADPH + H+ <=> Stearoyl-CoA + NADP+ (R07761, EC 1.3.1.93). Catalysed by very-long-chain enoyl-CoA reductase: TECR (102285957).
  Links Stearoyl-CoA and Oleoyl-CoA. Stearoyl-CoA + 2 Ferrocytochrome b5 + Oxygen + 2 H+ <=> Oleoyl-CoA + 2 Ferricytochrome b5 + 2 H2O (R02222, EC 1.14.19.1). Catalysed by stearoyl-CoA desaturase (Delta-9 desaturase): SCD5 (102278642), SCD (102280846).
  Linoleoyl-CoA => gamma-Linolenoyl-CoA. Linoleoyl-CoA + 2 Ferrocytochrome b5 + Oxygen + 2 H+ <=> gamma-Linolenoyl-CoA + 2 Ferricytochrome b5 + 2 H2O (R03814, EC 1.14.19.3). Catalysed by acyl-CoA 6-desaturase (Delta-6 desaturase): FADS2 (102275533).
  (9Z,12Z,15Z)-Octadecatrienoyl-CoA => (6Z,9Z,12Z,15Z)-Octadecatetraenoyl-CoA. (9Z,12Z,15Z)-Octadecatrienoyl-CoA + 2 Ferrocytochrome b5 + Oxygen + 2 H+ <=> (6Z,9Z,12Z,15Z)-Octadecatetraenoyl-CoA + 2 Ferricytochrome b5 + 2 H2O (R07933, EC 1.14.19.3). Catalysed by acyl-CoA 6-desaturase (Delta-6 desaturase): FADS2.
  Oleoyl-CoA => (6Z,9Z)-Octadecadienoyl-CoA. Oleoyl-CoA + 2 Ferrocytochrome b5 + Oxygen + 2 H+ <=> (6Z,9Z)-Octadecadienoyl-CoA + 2 Ferricytochrome b5 + 2 H2O (R12167, EC 1.14.19.3). Catalysed by acyl-CoA 6-desaturase (Delta-6 desaturase): FADS2.
  L-Palmitoylcarnitine => Palmitoyl-CoA. Palmitoyl-CoA + L-Carnitine <=> CoA + L-Palmitoylcarnitine (R01923, EC 2.3.1.21). Catalysed by carnitine O-palmitoyltransferase 1, liver isoform: CPT1A (102265568); carnitine O-palmitoyltransferase 2: CPT2 (102281690); carnitine O-palmitoyltransferase 1, muscle isoform: CPT1B (102269192); carnitine O-palmitoyltransferase 1, brain isoform: CPT1C (102287746).
  (9Z,12Z,15Z,18Z,21Z)-Tetracosapentaenoyl-CoA => (6Z,9Z,12Z,15Z,18Z,21Z)-Tetracosahexaenoyl-CoA. (9Z,12Z,15Z,18Z,21Z)-Tetracosapentaenoyl-CoA + 2 Ferrocytochrome b5 + Oxygen + 2 H+ <=> (6Z,9Z,12Z,15Z,18Z,21Z)-Tetracosahexaenoyl-CoA + 2 Ferricytochrome b5 + 2 H2O (R11110, EC 1.14.19.3). Catalysed by acyl-CoA 6-desaturase (Delta-6 desaturase): FADS2.
  (9Z,12Z,15Z,18Z)-Tetracosatetraenoyl-CoA => (6Z,9Z,12Z,15Z,18Z)-Tetracosapentaenoyl-CoA. (9Z,12Z,15Z,18Z)-Tetracosatetraenoyl-CoA + 2 Ferrocytochrome b5 + Oxygen + 2 H+ <=> (6Z,9Z,12Z,15Z,18Z)-Tetracosapentaenoyl-CoA + 2 Ferricytochrome b5 + 2 H2O (R11111, EC 1.14.19.3). Catalysed by acyl-CoA 6-desaturase (Delta-6 desaturase): FADS2.
  Icosenoyl-CoA => (8Z,11Z)-Icosadienoyl-CoA. Icosenoyl-CoA + 2 Ferrocytochrome b5 + Oxygen + 2 H+ <=> (8Z,11Z)-Icosadienoyl-CoA + 2 Ferricytochrome b5 + 2 H2O (R12168, EC 1.14.19.3). Catalysed by acyl-CoA 6-desaturase (Delta-6 desaturase): FADS2.
  (8Z,11Z)-Icosadienoyl-CoA => (5Z,8Z,11Z)-Icosatrienoyl-CoA. (8Z,11Z)-Icosadienoyl-CoA + 2 Ferrocytochrome b5 + Oxygen + 2 H+ <=> (5Z,8Z,11Z)-Icosatrienoyl-CoA + 2 Ferricytochrome b5 + 2 H2O (R12169, EC 1.14.19.44). Catalysed by acyl-CoA (8-3)-desaturase (Delta-5 desaturase): FADS1 (102276098).
  (11Z,14Z,17Z)-Icosatrienoyl-CoA => (8Z,11Z,14Z,17Z)-Icosatetraenoyl-CoA. (11Z,14Z,17Z)-Icosatrienoyl-CoA + 2 Ferrocytochrome b5 + Oxygen + 2 H+ <=> (8Z,11Z,14Z,17Z)-Icosatetraenoyl-CoA + 2 Ferricytochrome b5 + 2 H2O (R12170, EC 1.14.19.3). Catalysed by acyl-CoA 6-desaturase (Delta-6 desaturase): FADS2.
  (8Z,11Z,14Z,17Z)-Icosatetraenoyl-CoA => (5Z,8Z,11Z,14Z,17Z)-Icosapentaenoyl-CoA. (8Z,11Z,14Z,17Z)-Icosatetraenoyl-CoA + 2 Ferrocytochrome b5 + Oxygen + 2 H+ <=> (5Z,8Z,11Z,14Z,17Z)-Icosapentaenoyl-CoA + 2 Ferricytochrome b5 + 2 H2O (R11060, EC 1.14.19.44). Catalysed by acyl-CoA (8-3)-desaturase (Delta-5 desaturase): FADS1.
  (11Z,14Z)-Icosadienoyl-CoA => 8,11,14-Eicosatrienoyl-CoA. (11Z,14Z)-Icosadienoyl-CoA + 2 Ferrocytochrome b5 + Oxygen + 2 H+ <=> 8,11,14-Eicosatrienoyl-CoA + 2 Ferricytochrome b5 + 2 H2O (R12171, EC 1.14.19.3). Catalysed by acyl-CoA 6-desaturase (Delta-6 desaturase): FADS2.
  8,11,14-Eicosatrienoyl-CoA => Arachidonyl-CoA. 8,11,14-Eicosatrienoyl-CoA + 2 Ferrocytochrome b5 + Oxygen + 2 H+ <=> Arachidonyl-CoA + 2 Ferricytochrome b5 + 2 H2O (R11059, EC 1.14.19.44). Catalysed by acyl-CoA (8-3)-desaturase (Delta-5 desaturase): FADS1.
  Malonate => Malonyl-CoA. ATP + Malonate + CoA <=> AMP + Diphosphate + Malonyl-CoA (R12300, EC 6.2.1.76, 6.2.1.-). Catalysed by malonyl-CoA/methylmalonyl-CoA synthetase: ACSF3 (102268238).

Other genes on the map:
  ELOVL2 (102274409): ELOVL fatty acid elongase 2 [K10205; EC 2.3.1.199]
  ELOVL5 (102272645): ELOVL fatty acid elongase 5 [K10244; EC 2.3.1.199]
  ELOVL1 (102285922): ELOVL fatty acid elongase 1 [K10247; EC 2.3.1.199]
  ELOVL3 (102275177): ELOVL fatty acid elongase 3 [K10248; EC 2.3.1.199]
  102274011: elongation of very long chain fatty acids protein 4 [K10249; EC 2.3.1.199]
  ELOVL4 (102284782): ELOVL fatty acid elongase 4 [K10249; EC 2.3.1.199]
  ELOVL7 (102264723): ELOVL fatty acid elongase 7 [K10250; EC 2.3.1.199]
  HSD17B8 (102286352): hydroxysteroid 17-beta dehydrogenase 8 [K13370; EC 1.1.1.62, 1.1.1.239]

The pathway described above: Fatty acid metabolism - Bos mutus (wild yak)
KEGG pathway bom01212

Modules complete in this genome:
  beta-Oxidation, acyl-CoA synthesis (M00086)
  Fatty acid elongation in endoplasmic reticulum (M00415)
  Fatty acid biosynthesis, initiation (M00082)
  Fatty acid biosynthesis, elongation (M00083)
  Fatty acid elongation in mitochondria (M00085)
  beta-Oxidation (M00087)
  beta-Oxidation, peroxisome, VLCFA (M00861)
  Fatty acid biosynthesis in mitochondria, animals (M00873)
